One subsystem of 43771.9 (emmamglass/PATHGENN), a genome-scale metabolic model of Corynebacterium urealyticum: 3 reactions and 5 genes.
The model file names no subsystems; reactions are grouped by the subsystem or pathway that their identifiers have in BiGG, VMH, KEGG or MetaCyc, so a group may be only a fragment of its pathway.
Identifiers like cur:cu1829 are KEGG genes, often of other species, which seem to stand in for this genome's matching genes.

reaction | equation | compartment | EC | gene rule | PMID
cis-3-Chloro-2-propene-1-ol:NAD+ oxidoreductase | cis-3-Chloro-2-propene-1-ol + NAD ⇌ cis-3-Chloroallyl aldehyde + NADH + H+ | cytosol | 1.1.1.1 | cur:cu1829 or mes:Meso_1317 | -
Formaldehyde dehydrogenase | H2O + NAD + Formaldehyde ⇌ NADH + Formate + 2 H+ | cytosol | 1.2.1.46 | malk:MalAC0309_0109 | -
Reduced Ferredoxin:Acetylene Oxidoreductase (Atp-Hydrolysing) | Ethyne + H2O + ATP + H+ + Reducedferredoxin ⇌ Ethylene + ADP + Phosphate + Oxidizedferredoxin | cytosol | 1.18.6.1 | dku:Desku_2205 or mana:MAMMFC1_00269 | -

Genes: cur:cu1829, mes:Meso_1317, malk:MalAC0309_0109, dku:Desku_2205, mana:MAMMFC1_00269

Subsystem: Chloroalkane and chloroalkene degradation